# Cardiolipin Biosynthesis CL(22:5(4Z,7Z,10Z,13Z,16Z)/18:1(11Z)/22:6(4Z,7Z,10Z,13Z,16Z,19Z)/18:1(9Z)) (SMP0072328, PW073344)

Organism: Mus musculus
Category: Metabolic

## Description
Cardiolipin (CL) is an important component of the inner mitochondrial membrane where it constitutes about 20% of the total lipid composition. It is essential for the optimal function of numerous enzymes that are involved in mitochondrial energy metabolism (Wikipedia). Cardiolipin biosynthesis occurs mainly in the mitochondria, but there also exists an alternative synthesis route for CDP-diacylglycerol that takes place in the endoplasmic reticulum. This second route may supplement this pathway. All membrane-localized enzymes are coloured dark green in the image. First, dihydroxyacetone phosphate (or glycerone phosphate) from glycolysis is used by the cytosolic enzyme glycerol-3-phosphate dehydrogenase [NAD(+)] to synthesize sn-glycerol 3-phosphate. Second, the mitochondrial outer membrane enzyme glycerol-3-phosphate acyltransferase esterifies an acyl-group to the sn-1 position of sn-glycerol 3-phosphate to form 1-acyl-sn-glycerol 3-phosphate (lysophosphatidic acid or LPA). Third, the enzyme 1-acyl-sn-glycerol-3-phosphate acyltransferase converts LPA into phosphatidic acid (PA or 1,2-diacyl-sn-glycerol 3-phosphate) by esterifying an acyl-group to the sn-2 position of the glycerol backbone. PA is then transferred to the inner mitochondrial membrane to continue cardiolipin synthesis. Fourth, magnesium-dependent phosphatidate cytidylyltransferase catalyzes the conversion of PA into CDP-diacylglycerol. Fifth, CDP-diacylglycerol--glycerol-3-phosphate 3-phosphatidyltransferase synthesizes phosphatidylglycerophosphate (PGP). Sixth, phosphatidylglycerophosphatase and protein-tyrosine phosphatase dephosphorylates PGP to form phosphatidylglycerol (PG). Last, cardiolipin synthase catalyzes the synthesis of cardiolipin by transferring a phosphatidyl group from a second CDP-diacylglycerol to PG. It requires a divalent metal cation cofactor.

## Proteins
Glycerol-3-phosphate acyltransferase 1, mitochondrial (Gpam, Q61586); Phosphatidylglycerophosphatase and protein-tyrosine phosphatase 1 (Ptpmt1, Q66GT5); CDP-diacylglycerol--glycerol-3-phosphate 3-phosphatidyltransferase, mitochondrial (Pgs1, Q8BHF7); Phosphatidate cytidylyltransferase 2 (Cds2, Q99L43); 1-acyl-sn-glycerol-3-phosphate acyltransferase epsilon (Agpat5, Q9D1E8); Cardiolipin synthase (CMP-forming) (Crls1, Q80ZM8); Glycerol-3-phosphate dehydrogenase [NAD(+)], cytoplasmic (Gpd1, P13707)

## Metabolites
CDP-DG(22:5(4Z,7Z,10Z,13Z,16Z)/18:1(11Z)); CDP-DG(22:6(4Z,7Z,10Z,13Z,16Z,19Z)/18:1(9Z)); CL(22:5(4Z,7Z,10Z,13Z,16Z)/18:1(11Z)/22:6(4Z,7Z,10Z,13Z,16Z,19Z)/18:1(9Z)); Coenzyme A; Cytidine monophosphate; Cytidine triphosphate; Dihydroxyacetone phosphate; Glycerol 3-phosphate; Hydrogen Ion; LPA(22:5(4Z,7Z,10Z,13Z,16Z)/0:0); NAD; NADH; Osbondoyl-CoA; PA(22:5(4Z,7Z,10Z,13Z,16Z)/18:1(11Z)); PG(22:5(4Z,7Z,10Z,13Z,16Z)/18:1(11Z)); PGP(22:5(4Z,7Z,10Z,13Z,16Z)/18:1(11Z)); Phosphate; Pyrophosphate; Water; cis-Vaccenoyl-CoA

## Reactions and transport
1. NADH + Dihydroxyacetone phosphate + Hydrogen Ion => NAD + Glycerol 3-phosphate; catalyst: Glycerol-3-phosphate dehydrogenase [NAD(+)], cytoplasmic (Gpd1)
2. Osbondoyl-CoA + Glycerol 3-phosphate => Coenzyme A + LPA(22:5(4Z,7Z,10Z,13Z,16Z)/0:0); catalyst: Glycerol-3-phosphate acyltransferase 1, mitochondrial (Gpam)
3. LPA(22:5(4Z,7Z,10Z,13Z,16Z)/0:0) + cis-Vaccenoyl-CoA => Coenzyme A + PA(22:5(4Z,7Z,10Z,13Z,16Z)/18:1(11Z)); catalyst: 1-acyl-sn-glycerol-3-phosphate acyltransferase epsilon (Agpat5)
4. Transport: PA(22:5(4Z,7Z,10Z,13Z,16Z)/18:1(11Z)) [Mitochondrial Outer Membrane] => PA(22:5(4Z,7Z,10Z,13Z,16Z)/18:1(11Z)) [Mitochondrial Inner Membrane]
5. Cytidine triphosphate + PA(22:5(4Z,7Z,10Z,13Z,16Z)/18:1(11Z)) => CDP-DG(22:5(4Z,7Z,10Z,13Z,16Z)/18:1(11Z)) + Pyrophosphate; catalyst: Phosphatidate cytidylyltransferase 2 (Cds2); EC 2.7.7.41
6. CDP-DG(22:5(4Z,7Z,10Z,13Z,16Z)/18:1(11Z)) + Glycerol 3-phosphate => Cytidine monophosphate + PGP(22:5(4Z,7Z,10Z,13Z,16Z)/18:1(11Z)); catalyst: CDP-diacylglycerol--glycerol-3-phosphate 3-phosphatidyltransferase, mitochondrial (Pgs1); EC 2.7.8.5
7. Water + PGP(22:5(4Z,7Z,10Z,13Z,16Z)/18:1(11Z)) => PG(22:5(4Z,7Z,10Z,13Z,16Z)/18:1(11Z)) + Phosphate; catalyst: Phosphatidylglycerophosphatase and protein-tyrosine phosphatase 1 (Ptpmt1)
8. CDP-DG(22:6(4Z,7Z,10Z,13Z,16Z,19Z)/18:1(9Z)) + PG(22:5(4Z,7Z,10Z,13Z,16Z)/18:1(11Z)) => Cytidine monophosphate + CL(22:5(4Z,7Z,10Z,13Z,16Z)/18:1(11Z)/22:6(4Z,7Z,10Z,13Z,16Z,19Z)/18:1(9Z)); catalyst: Cardiolipin synthase (CMP-forming) (Crls1)

## Linked pathways
Glycolysis via Dihydroxyacetone phosphate